One subsystem of Serinicoccus-marinus (paromita98/RECONSTRUCTION-OF-GENOME-SCALE-METABOLIC-MODEL), a genome-scale metabolic model of Serinicoccus marinus: 38 reactions and 4 genes.

1. Succinyl-CoA:acetyl-CoA C-acyltransferase, EC 2.3.1.9, 2.3.1.16
   CoA + 3-Oxoadipyl-CoA -> Acetyl-CoA + Succinyl-CoA  (cytosol)
   Genes: NZ_CP043808_1_2551709_2550459 or NZ_CP043808_1_568861_567644

2. acetyl-CoA:propanoyl-CoA 2-C-acetyltransferase, EC 2.3.1.9, 2.3.1.16
   Acetyl-CoA + Propionyl-CoA <-> CoA + 2-Methylacetoacetyl-CoA  (cytosol)
   Genes: NZ_CP043808_1_2551709_2550459 or NZ_CP043808_1_568861_567644

3. butanoyl-CoA:acetyl-CoA C-butanoyltransferase, EC 2.3.1.9, 2.3.1.16
   Acetyl-CoA + Butyryl-CoA <-> CoA + 3-Oxohexanoyl-CoA  (cytosol)
   Genes: NZ_CP043808_1_2551709_2550459 or NZ_CP043808_1_568861_567644

4. (S)-Hydroxyhexanoyl-CoA:NAD+ oxidoreductase, EC 1.1.1.211
   NAD + (S)-Hydroxyhexanoyl-CoA <-> H+ + NADH + 3-Oxohexanoyl-CoA  (cytosol)
   Genes: NZ_CP043808_1_235633_234791 or NZ_CP043808_1_659720_661366

5. Octanoyl-CoA:acetyl-CoA C-acyltransferase, EC 2.3.1.9, 2.3.1.16
   Acetyl-CoA + Octanoyl-CoA <-> CoA + 3-Oxodecanoyl-CoA  (cytosol)
   Genes: NZ_CP043808_1_2551709_2550459 or NZ_CP043808_1_568861_567644

6. (S)-Hydroxydecanoyl-CoA:NAD+ oxidoreductase, EC 1.1.1.211
   NAD + (S)-Hydroxydecanoyl-CoA <-> H+ + NADH + 3-Oxodecanoyl-CoA  (cytosol)
   Genes: NZ_CP043808_1_235633_234791 or NZ_CP043808_1_659720_661366

7. myristoyl-CoA:acetylCoA C-myristoyltransferase, EC 2.3.1.9, 2.3.1.16
   Acetyl-CoA + Myristoyl-CoA <-> CoA + 3-Oxopalmitoyl-CoA  (cytosol)
   Genes: NZ_CP043808_1_2551709_2550459 or NZ_CP043808_1_568861_567644

8. (S)-3-Hydroxyhexadecanoyl-CoA:NAD+ oxidoreductase, EC 1.1.1.211
   NAD + (S)-3-Hydroxyhexadecanoyl-CoA <-> H+ + NADH + 3-Oxopalmitoyl-CoA  (cytosol)
   Genes: NZ_CP043808_1_235633_234791 or NZ_CP043808_1_659720_661366

9. Decanoyl-CoA:acetyl-CoA C-acyltransferase, EC 2.3.1.9, 2.3.1.16
   Acetyl-CoA + Decanoyl-CoA <-> CoA + 3-Oxododecanoyl-CoA  (cytosol)
   Genes: NZ_CP043808_1_2551709_2550459 or NZ_CP043808_1_568861_567644

10. (S)-3-Hydroxydodecanoyl-CoA:NAD+ oxidoreductase, EC 1.1.1.211
   NAD + (S)-3-Hydroxydodecanoyl-CoA <-> H+ + NADH + 3-Oxododecanoyl-CoA  (cytosol)
   Genes: NZ_CP043808_1_235633_234791 or NZ_CP043808_1_659720_661366

11. Hexanoyl-CoA:acetyl-CoA C-acyltransferase, EC 2.3.1.9, 2.3.1.16
   Acetyl-CoA + Hexanoyl-CoA <-> CoA + 3-Oxooctanoyl-CoA  (cytosol)
   Genes: NZ_CP043808_1_2551709_2550459 or NZ_CP043808_1_568861_567644

12. (S)-Hydroxyoctanoyl-CoA:NAD+ oxidoreductase, EC 1.1.1.211
   NAD + (S)-Hydroxyoctanoyl-CoA <-> H+ + NADH + 3-Oxooctanoyl-CoA  (cytosol)
   Genes: NZ_CP043808_1_235633_234791 or NZ_CP043808_1_659720_661366

13. rxn03796, EC 2.3.1.9, 2.3.1.16
   CoA + Benzoyl acetyl-CoA <-> H+ + Acetyl-CoA + Benzoyl-CoA  (cytosol)
   Genes: NZ_CP043808_1_2551709_2550459 or NZ_CP043808_1_568861_567644

14. Acyl-CoA:acetyl-CoA C-acyltransferase, EC 2.3.1.9, 2.3.1.16
   Acetyl-CoA + Acyl-CoA <-> CoA + 3-Oxoacyl-CoA  (cytosol)
   Genes: NZ_CP043808_1_2551709_2550459 or NZ_CP043808_1_568861_567644

15. (3S)-3-Hydroxyacyl-CoA:NAD+ oxidoreductase, EC 1.1.1.211
   NAD + (S)-3-Hydroxyacyl-CoA <-> H+ + NADH + 3-Oxoacyl-CoA  (cytosol)
   Genes: NZ_CP043808_1_235633_234791 or NZ_CP043808_1_659720_661366

16. Lauroyl-CoA:acetyl-CoA C-acyltransferase, EC 2.3.1.9, 2.3.1.16
   Acetyl-CoA + Lauroyl-CoA <-> CoA + 3-Oxotetradecanoyl-CoA  (cytosol)
   Genes: NZ_CP043808_1_2551709_2550459 or NZ_CP043808_1_568861_567644

17. (S)-3-Hydroxytetradecanoyl-CoA:NAD+ oxidoreductase, EC 1.1.1.211
   H+ + NADH + 3-Oxotetradecanoyl-CoA -> NAD + (S)-3-Hydroxytetradecanoyl-CoA  (cytosol)
   Genes: NZ_CP043808_1_235633_234791 or NZ_CP043808_1_659720_661366

18. rxn07681, EC 2.3.1.9, 2.3.1.16
   Acetyl-CoA + OPC6-CoA <-> CoA + 3-Oxo-OPC8-CoA  (cytosol)
   Genes: NZ_CP043808_1_2551709_2550459 or NZ_CP043808_1_568861_567644

19. rxn07680, EC 1.1.1.211
   NAD + 3-Hydroxy-OPC8-CoA <-> H+ + NADH + 3-Oxo-OPC8-CoA  (cytosol)
   Genes: NZ_CP043808_1_235633_234791 or NZ_CP043808_1_659720_661366

20. rxn07685, EC 2.3.1.9, 2.3.1.16
   Acetyl-CoA + OPC4-CoA <-> CoA + 3-Oxo-OPC6-CoA  (cytosol)
   Genes: NZ_CP043808_1_2551709_2550459 or NZ_CP043808_1_568861_567644

21. rxn07684, EC 1.1.1.211
   NAD + 3-Hydroxy-OPC6-CoA <-> H+ + NADH + 3-Oxo-OPC6-CoA  (cytosol)
   Genes: NZ_CP043808_1_235633_234791 or NZ_CP043808_1_659720_661366

22. rxn07689, EC 2.3.1.9, 2.3.1.16
   Acetyl-CoA + (+)-7-Isojasmonic acid CoA <-> CoA + 3-Oxo-OPC4-CoA  (cytosol)
   Genes: NZ_CP043808_1_2551709_2550459 or NZ_CP043808_1_568861_567644

23. rxn07688, EC 1.1.1.211
   NAD + 3-Hydroxy-OPC4-CoA <-> H+ + NADH + 3-Oxo-OPC4-CoA  (cytosol)
   Genes: NZ_CP043808_1_235633_234791 or NZ_CP043808_1_659720_661366

24. rxn07727, EC 2.3.1.9, 2.3.1.16
   Acetyl-CoA + (4Z,7Z,10Z,13Z,16Z,19Z)-Docosahexaenoyl-CoA <-> CoA + (6Z,9Z,12Z,15Z,18Z,21Z)-3-Oxotetracosahexa-6,9,12,15,18,21-enoyl-CoA  (cytosol)
   Genes: NZ_CP043808_1_2551709_2550459 or NZ_CP043808_1_568861_567644

25. rxn07743, EC 2.3.1.9, 2.3.1.16
   Acetyl-CoA + (4Z,7Z,10Z,13Z,16Z)-Docosapentaenoyl-CoA <-> CoA + (6Z,9Z,12Z,15Z,18Z)-3-Oxotetracosapenta-6,9,12,15,18-enoyl-CoA  (cytosol)
   Genes: NZ_CP043808_1_2551709_2550459 or NZ_CP043808_1_568861_567644

26. 7-methyl-3-oxo-6-octenoyl-CoA:acetyl-CoA C-acyltransferase, EC 2.3.1.9, 2.3.1.16
   CoA + 7-Methyl-3-oxo-6-octenoyl-CoA <-> Acetyl-CoA + 5-Methylhex-4-enoyl-CoA  (cytosol)
   Genes: NZ_CP043808_1_2551709_2550459 or NZ_CP043808_1_568861_567644

27. 3-methylcrotonyl-CoA:acetyl-CoA C-acyltransferase, EC 2.3.1.9, 2.3.1.16
   CoA + 5-Methyl-3-oxo-4-hexenoyl-CoA <-> H+ + Acetyl-CoA + Dimethylacryloyl-CoA  (cytosol)
   Genes: NZ_CP043808_1_2551709_2550459 or NZ_CP043808_1_568861_567644

28. (S)-3-Hydroxybutanoyl-CoA:NAD+ oxidoreductase, EC 1.1.1.35
   NAD + (S)-3-Hydroxybutyryl-CoA <-> H+ + NADH + Acetoacetyl-CoA  (cytosol)
   Genes: NZ_CP043808_1_235633_234791 or NZ_CP043808_1_659720_661366

29. 3alpha,7alpha,24-trihydroxy-5beta-cholestanoyl-CoA:NAD+ oxidoreductase, EC 1.1.1.35
   NAD + 3alpha,7alpha,24-Trihydroxy-5beta-cholestanoyl-CoA <-> H+ + NADH + 3alpha,7alpha-Dihydroxy-5beta-24-oxocholestanoyl-CoA  (cytosol)
   Genes: NZ_CP043808_1_235633_234791 or NZ_CP043808_1_659720_661366

30. acetyl-CoA C-acyltransferase, putative / 3-ketoacyl-CoA thiolase, putative, EC 2.3.1.9, 2.3.1.16
   CoA + 3alpha,7alpha-Dihydroxy-5beta-24-oxocholestanoyl-CoA -> Propionyl-CoA + Chenodeoxyglycocholoyl-CoA  (cytosol)
   Genes: NZ_CP043808_1_2551709_2550459 or NZ_CP043808_1_568861_567644

31. 3alpha,7alpha,12alpha,24-tetrahydroxy-5beta-cholestanoyl-CoA:NAD+ oxidoreductase, EC 1.1.1.35
   NAD + 3alpha,7alpha,12alpha,24-Tetrahydroxy-5beta-cholestanoyl-CoA <-> H+ + NADH + 3alpha,7alpha,12alpha-Trihydroxy-5beta-24-oxocholestanoyl-CoA  (cytosol)
   Genes: NZ_CP043808_1_235633_234791 or NZ_CP043808_1_659720_661366

32. 3alpha,7alpha,12alpha,24-tetrahydroxy-5beta-cholestanoyl-CoA:NAD+ oxidoreductase, EC 1.1.1.35
   NAD + (24R,25R)-3alpha,7alpha,12alpha,24-Tetrahydroxy-5beta-cholestan-26- oyl-CoA <-> H+ + NADH + 3alpha,7alpha,12alpha-Trihydroxy-5beta-24-oxocholestanoyl-CoA  (cytosol)
   Genes: NZ_CP043808_1_235633_234791 or NZ_CP043808_1_659720_661366

33. (3S)-3-Hydroxyacyl-CoA:NAD+ oxidoreductase, EC 1.1.1.35
   NAD + (Hydroxymethylphenyl)succinyl-CoA <-> H+ + NADH + Benzoylsuccinyl-CoA  (cytosol)
   Genes: NZ_CP043808_1_235633_234791 or NZ_CP043808_1_659720_661366

34. (S)-3-hydroxyacyl-CoA:NAD+ oxidoreductase, EC 1.1.1.35
   H+ + NADH + 3-Oxoadipyl-CoA -> NAD + (3S)-3-Hydroxyadipyl-CoA  (cytosol)
   Genes: NZ_CP043808_1_235633_234791 or NZ_CP043808_1_659720_661366

35. 3-hydroxy-5-methylhex-4-enoyl-CoA:NAD+ oxidoreductase, EC 1.1.1.35
   NAD + 3-Hydroxy-5-methylhex-4-enoyl-CoA <-> H+ + NADH + 5-Methyl-3-oxo-4-hexenoyl-CoA  (cytosol)
   Genes: NZ_CP043808_1_235633_234791 or NZ_CP043808_1_659720_661366

36. 3-hydroxyacyl-CoA dehydrogenase (3-oxooctadecanoyl-CoA), EC 1.1.1.35
   NAD + (S)-3-Hydroxyoctadecanoyl-CoA -> H+ + NADH + 3-Oxostearoyl-CoA  (cytosol)
   Genes: NZ_CP043808_1_235633_234791 or NZ_CP043808_1_659720_661366

37. 3-ketoacyl-CoA thiolase, EC 2.3.1.9, 2.3.1.16
   CoA + 3-Oxostearoyl-CoA -> H+ + Acetyl-CoA + Palmitoyl-CoA  (cytosol)
   Genes: NZ_CP043808_1_2551709_2550459 or NZ_CP043808_1_568861_567644

38. 3-Hydroxy-2-methylpropanoate:NAD+ oxidoreductase, EC 1.1.1.35
   NAD + (2R)-3-hydroxy-2-methylpropanoate <-> H+ + NADH + (2S)-2-methyl-3-oxopropanoate  (cytosol)
   Genes: NZ_CP043808_1_235633_234791 or NZ_CP043808_1_659720_661366

Subsystem: androstenedione degradation II (anaerobic)